SRR9206137.asm1 (Gibbons-Lab/2021_microbiome_course_data): Vitamins and Cofactor Biosynthesis
Organism: an organism or community that the file does not name
5 reactions and 3 genes.
The model file names no subsystems; reactions are grouped by the subsystem or pathway that their identifiers have in BiGG, VMH, KEGG or MetaCyc, so a group may be only a fragment of its pathway.

reaction | equation | compartment | EC | gene rule | PMID
HMPK2: Hydroxymethylpyrimidine kinase (CTP) | 4-Amino-5-hydroxymethyl-2-methylpyrimidine + CTP -> 4-Amino-2-methyl-5-phosphomethylpyrimidine + CDP + H+ | cytosol | - | k141_105_99 | -
HMPK3: Hydroxymethylpyrimidine kinase (UTP) | 4-Amino-5-hydroxymethyl-2-methylpyrimidine + UTP -> 4-Amino-2-methyl-5-phosphomethylpyrimidine + H+ + UDP | cytosol | - | k141_105_99 | -
HMPK4: Hydroxymethylpyrimidine kinase (GTP) | 4-Amino-5-hydroxymethyl-2-methylpyrimidine + GTP -> 4-Amino-2-methyl-5-phosphomethylpyrimidine + GDP + H+ | cytosol | - | k141_105_99 | -
MTHFR: 5,10-methylenetetrahydrofolate reductase (FADH2) | FADH2 + H+ + 5,10-Methylenetetrahydrofolate -> 5-Methyltetrahydrofolate + FAD | cytosol | 1.7.99.5 | k141_49_11 | -
PPNCL: Phosphopantothenate-cysteine ligase | D-4'-Phosphopantothenate + CTP + L-Cysteine -> N-((R)-4-Phosphopantothenoyl)-L-cysteine + CDP + H+ + Phosphate | cytosol | 6.3.2.5 | k141_65_6 | -